Organism: Homo sapiens
Category: Metabolic

Description
A triglyceride (TG, triacylglycerol, TAG, or triacylglyceride) is an ester derived from glycerol and three fatty acids. Triglycerides are the main constituents of body fat in humans and other animals, as well as vegetable fat. They are also present in the blood to enable the bidirectional transference of adipose fat and blood glucose from the liver, and are a major component of human skin oils. (Wikipedia) De novo biosynthesis of triglycerides is also known as the phosphatidic acid pathway, and it is mainly associated with the liver and adipose tissue. All membrane-localized enzymes are coloured dark green in the image. First, dihydroxyacetone phosphate (or glycerone phosphate) from glycolysis is used by the cytosolic enzyme glycerol-3-phosphate dehydrogenase [NAD(+)] to synthesize sn-glycerol 3-phosphate. Second, the mitochondrial outer membrane enzyme glycerol-3-phosphate acyltransferase esterifies an acyl-group to the sn-1 position of sn-glycerol 3-phosphate to form 1-acyl-sn-glycerol 3-phosphate (lysophosphatidic acid or LPA). The next three steps are localized to the endoplasmic reticulum membrane. The enzyme 1-acyl-sn-glycerol-3-phosphate acyltransferase converts LPA into phosphatidic acid (1,2-diacyl-sn-glycerol 3-phosphate) by esterifying an acyl-group to the sn-2 position of the glycerol backbone. Next, magnesium-dependent phosphatidate phosphatase catalyzes the conversion of phosphatidic acid into diacylglycerol. Last, the enzyme diacylglycerol O-acyltransferase synthesizes triacylglycerol from diacylglycerol and a fatty acyl-CoA.

Proteins
Glycerol-3-phosphate acyltransferase 1, mitochondrial (GPAM, Q9HCL2); Glycerol-3-phosphate dehydrogenase [NAD(+)], cytoplasmic (GPD1, P21695); 1-acyl-sn-glycerol-3-phosphate acyltransferase alpha (AGPAT1, Q99943); Diacylglycerol O-acyltransferase 1 (DGAT1, O75907); Phosphatidate phosphatase LPIN1 (LPIN1, Q14693)

Metabolites
Coenzyme A; DG(14:0/20:3(8Z,11Z,14Z)/0:0); Dihomo-gamma-Linolenoyl-CoA; Dihydroxyacetone phosphate; Glycerol 3-phosphate; Hydrogen Ion; LPA(14:0/0:0); NAD; NADH; Osbondoyl-CoA; PA(14:0/20:3(8Z,11Z,14Z)); Phosphate; TG(14:0/20:3(8Z,11Z,14Z)/22:5(4Z,7Z,10Z,13Z,16Z)); Tetradecanoyl-CoA; Water

Reactions and transport
1. NADH + Dihydroxyacetone phosphate + Hydrogen Ion => NAD + Glycerol 3-phosphate; catalysed by Glycerol-3-phosphate dehydrogenase [NAD(+)], cytoplasmic (GPD1)
2. Tetradecanoyl-CoA + Glycerol 3-phosphate => Coenzyme A + LPA(14:0/0:0); catalysed by Glycerol-3-phosphate acyltransferase 1, mitochondrial (GPAM)
3. Dihomo-gamma-Linolenoyl-CoA + LPA(14:0/0:0) => Coenzyme A + PA(14:0/20:3(8Z,11Z,14Z)); catalysed by 1-acyl-sn-glycerol-3-phosphate acyltransferase alpha (AGPAT1)
4. Water + PA(14:0/20:3(8Z,11Z,14Z)) => DG(14:0/20:3(8Z,11Z,14Z)/0:0) + Phosphate; catalysed by Phosphatidate phosphatase LPIN1 (LPIN1)
5. Osbondoyl-CoA + DG(14:0/20:3(8Z,11Z,14Z)/0:0) => Coenzyme A + TG(14:0/20:3(8Z,11Z,14Z)/22:5(4Z,7Z,10Z,13Z,16Z)); catalysed by Diacylglycerol O-acyltransferase 1 (DGAT1)

Linked pathways
Glycolysis via Dihydroxyacetone phosphate

References
PMID 18238778, PMID 21873652, PMID 16214399, PMID 8944226, PMID 24549054, PMID 7772607, PMID 14702039, PMID 17974005

Pathway: De Novo Triacylglycerol Biosynthesis TG(14:0/20:3(8Z,11Z,14Z)/22:5(4Z,7Z,10Z,13Z,16Z)) (SMP0032494, PW033394)